Pathway: beta-Alanine metabolism - Methanothermobacter sp. CaT2
KEGG pathway metc00410
Organism: Methanothermobacter sp. CaT2 (Prokaryotes > Archaea > Methanobacteriota > Methanothermobacter)
The steps and any description are KEGG's general ones. This genome's genes are matched to them by orthology.
Class: Metabolism > Metabolism of other amino acids

[Reactions]
beta-Alanine => D-4'-Phosphopantothenate. ATP + (R)-4-Phosphopantoate + beta-Alanine <=> AMP + Diphosphate + D-4'-Phosphopantothenate (R09379, EC 6.3.2.36). Catalysed by 4-phosphopantoate---beta-alanine ligase: MTCT_0375.
L-Aspartate => beta-Alanine. L-Aspartate <=> beta-Alanine + CO2 (R00489, EC 4.1.1.11). Catalysed by tyrosine decarboxylase / aspartate 1-decarboxylase: MTCT_1010.
